Path2Models BMID000000140608: Sphingolipid metabolism
Organism: Streptococcus pyogenes serotype M4 (strain MGAS10750)
2 reactions and 1 gene.
The model assigns no subsystems; reactions are grouped by the KEGG pathway of their KEGG reaction, so a group may be only a fragment of its pathway. Arrows are two-way because the pipeline did not curate directions.

reaction | equation | compartment | EC | gene rule | PMID
MNXR57570_i: UDP-galactose:beta-D-glucosyl-(1<->1)-ceramide beta-1,4-galactosyltransferase | H(+) + UDP + lactosyl-N-acylsphingosine ⇌ beta-D-glucosyl-(1<->1)-ceramide + UDP-alpha-D-galactose | intracellular | 2.4.1.274, 2.4.1.275 | MGAS10750_Spy1413 | -
MNXR59478_i: R06099 | H2O + lactosyl-N-acylsphingosine ⇌ beta-D-glucosyl-(1<->1)-ceramide + D-galactopyranose | intracellular | 3.2.1.23 | MGAS10750_Spy1413 | -